Tropane, piperidine and pyridine alkaloid biosynthesis in Thermococcus onnurineus (strain NA1)
Subsystem of Path2Models BMID000000140917, a genome-scale metabolic model of Thermococcus onnurineus (strain NA1). It holds 3 reactions and 7 genes.
The model assigns no subsystems; reactions are grouped by the KEGG pathway of their KEGG reaction, so a group may be only a fragment of its pathway. Arrows are two-way because the pipeline did not curate directions.

1. L-Phenylalanine:2-oxoglutarate aminotransferase, EC 2.6.1.1, 2.6.1.24, 2.6.1.42, 2.6.1.5, 2.6.1.57, 2.6.1.58, 2.6.1.60, 2.6.1.7, 2.6.1.9
   2-oxoglutarate + L-phenylalanine ⇌ keto-phenylpyruvate + L-glutamate  (intracellular)
   Genes: TON_RS03495 or hisC or TON_RS05800 or TON_RS06370 or MetaCyc_GC7X_588_MONOMER or MetaCyc_GC7X_1292_MONOMER or MetaCyc_GC7X_1173_MONOMER

2. L-phenylalanine:pyruvate aminotransferase, EC 2.6.1.58
   pyruvate + L-phenylalanine ⇌ keto-phenylpyruvate + L-alanine zwitterion  (intracellular)
   Genes: TON_RS03495 or hisC or TON_RS05800 or TON_RS06370

3. (S)-2-Amino-6-oxohexanoate hydro-lyase (spontaneous), EC 1.4.1.18
   H(+) + H2O + L-1-piperideine-6-carboxylate ⇌ allysine zwitterion  (intracellular)